1196160.3 (emmamglass/PATHGENN): Reactions with no subsystem
Organism: Listeria monocytogenes serotype 4b str. 81-0592
103 reactions and 147 genes.
Identifiers like rpod:E0E05_07375 are KEGG genes, often of other species, which seem to stand in for this genome's matching genes.

1. Pled (rxn26310_c), EC 2.7.7.65
   2 GTP ⇌ cdiGMP + 2 PPi + 2 H+  (cytosol)
   Genes: rpod:E0E05_07375 or mbu:Mbur_1899 or pca:Pcar_1042 or asoc:CB4_03438 or phl:KKY_1610 or gba:J421_2715 or noh:G5V57_28515 or mmaz:MmTuc01_3093 or pep:AQ505_20000 or arp:NIES39_C01090 or geb:GM18_3068 or gpi:GPICK_00345

2. Phosphodiesterase (Misleading) (rxn26073_c), EC 3.1.4.52
   H2O + cdiGMP ⇌ 5'-Phosphoguanylyl(3'->5')guanosine + H+  (cytosol)
   Genes: ecp:ECP_2965 or zdf:AN401_00140 or salh:HMF8227_02526 or setc:CFSAN001921_24510

3. N-Acetylmuramoyl-Ala amidohydrolase (rxn02875_c), EC 3.5.1.28
   N-Acetylmuramoyl-Ala + H2O ⇌ N-Acetyl-D-muramoate + L-Alanine  (cytosol)
   Genes: lmf:LMOf2365_1540 or lmf:LMOf2365_0147 or btf:YBT020_15410 or micg:GJV80_20440 or cdj:BFC22_03470 or ssr:SALIVB_1124 or vac:E4Z98_09110 or lmo:lmo2558 or lin:lin1700 or bmq:BMQ_3195 or non:NOS3756_29020 or bmyo:BG05_4820 or scp:HMPREF0833_11374 or carc:NY10_944 or aun:AWM73_00700 or roc:HF520_02550 or meku:HUW50_11945

4. Protein biosynthesis (protein_rxn)
   0.5 L-Alanine + 0.25 L-Arginine + 0.5 L-Asparagine + 0.5 L-Aspartate + 0.05 L-Cysteine + 0.25 L-Glutamine + 0.5 L-Glutamate + 0.5 Glycine + 0.05 L-Histidine + 0.5 L-Isoleucine + 0.5 L-Leucine + 0.5 L-Lysine + 0.25 L-Methionine + 0.5 L-Phenylalanine + 0.25 L-Proline + 0.5 L-Serine + 0.5 L-Threonine + 0.05 L-Tryptophan + 0.25 L-Tyrosine + 0.5 L-Valine + H2O + 20 ATP → Protein biosynthesis + 20 ADP + 20 Phosphate  (cytosol)

5. Biomass Reaction (biomass_GmPos)
   0.4 Protein biosynthesis + 0.15 RNA transcription + 0.05 DNA replication + 0.05 Lipid + 0.2 Cell Wall polymer + 0.2 Cofactor Pool + 20 H2O + 20 ATP → Biomass + 20 ADP + 20 Phosphate  (cytosol)

6. Glycodeoxycholate amidohydrolase (rxn03094_c), EC 3.5.1.24
   Glycodeoxycholate + H2O ⇌ Deoxycholate + Glycine  (cytosol)
   Genes: lmog:BN389_20960

7. Taurodeoxycholate amidohydrolase (rxn03095_c), EC 3.5.1.24
   Taurodeoxycholate + H2O ⇌ Taurine + Deoxycholate  (cytosol)
   Genes: lmog:BN389_20960

8. N-acyl-L-homoserine-lactone lactonohydrolase (rxn14399_c), EC 3.1.1.81
   N-Acyl-L-homoserine lactone + H2O ⇌ N-Acyl-L-homoserine + H+  (cytosol)
   Genes: gac:GACE_1504

9. menaquinol:O2 oxidoreductase (H+-transporting) (rxn16334_c), EC 1.10.3.12
   2 Menaquinol + O2 ⇌ 2 mql7 + 2 H2O  (cytosol)
   Genes: lmf:LMOf2365_0016 or lmt:LMRG_02443 or lmf:LMOf2365_0018 or lmf:LMOf2365_0019

10. Cytochrome C Oxidase (rxn33884_c), EC 1.7.2.1, 1.9.3.1
   4 Cytochrome c2+ + O2 + 4 H+ ⇌ 4 Cytochrome c3+ + 2 H2O  (cytosol)
   Genes: dex:HWD60_17585 or hhy:Halhy_4875

11. Histidinol dehydrogenase (rxn28381_c), EC 1.1.1.23
   H2O + 2 NAD + L-Histidinol ⇌ 2 NADH + 3 H+ + L-Histidine  (cytosol)
   Genes: lmf:LMOf2365_0596

12. 3'(2'),5'-BISPHOSPHATE-NUCLEOTIDASE-RXN (rxn32810_c), EC 3.1.3.7
   Adenosine 3-5-bisphosphate + H2O → Phosphate + AMP  (cytosol)
   Genes: lmf:LMOf2365_1597 or mrb:Mrub_0480 or dal:Dalk_2742

13. 2-dehydro-L-idonate:NADP+ 5-oxidoreductase (rxn15833_c), EC 1.1.1.274
   2-Dehydro-D-galactonate + NADP ⇌ 2,5-diketo-D-gluconate + NADPH + H+  (cytosol)
   Genes: nsl:BOX37_03250 or lmc:Lm4b_02559 or sbh:SBI_02740 or aori:SD37_31385

14. Nicotinate Nucleotide Pyrophosphate Phosphoribosyltransferase Carboxylating (rxn31437_c)
   H+ + 5 PRPP + 3 Quinolinate → 13 CO + 6 PPi + 3 Nicotinate ribonucleotide  (cytosol)
   Genes: lmf:LMOf2365_2049

15. (S)-2-Acetolactate pyruvate-lyase (carboxylating) (rxn34626_c), EC 2.2.1.6
   2-Hydroxyethyl-ThPP + Pyruvate ⇌ (2S)-2-hydroxy-2-methyl-3-oxobutanoate + TPP  (cytosol)
   Genes: lmf:LMOf2365_2030 or lmf:LMOf2365_2007 or lmo:lmo1985

16. (S)-2-Aceto-2-hydroxybutanoate pyruvate-lyase (carboxylating) (rxn31792_c), EC 2.2.1.6
   2-Oxobutyrate + 2-Hydroxyethyl-ThPP ⇌ 2-Aceto-2-hydroxybutanoate + TPP  (cytosol)
   Genes: lmf:LMOf2365_2030 or lmf:LMOf2365_2007 or lmo:lmo1985

17. 2-Acetolactate pyruvate-lyase (carboxylating) (rxn33391_c), EC 2.2.1.6
   Pyruvate + 2-Hydroxyethyl-ThPP ⇌ TPP + ALCTT  (cytosol)
   Genes: lmf:LMOf2365_2030 or lmf:LMOf2365_2007 or lmo:lmo1985

18. ATP:adenylylsulfate 3'-phosphotransferase (rxn03372_c), EC 2.7.1.25
   Adenylylselenate + ATP ⇌ 3'-Phosphoadenylylselenate + ADP + H+  (cytosol)
   Genes: nio:NITINOP_1277 or bsym:CIT39_26695 or dvn:HQ394_03370 or bsk:BCA52141_I1379 or fer:FNB15_04195 or pmob:HG718_01310

19. Hydrogen Sulfide Nadp Oxidoreductase (rxn31408_c)
   H2S + 3 H2O + NADP ⇌ Sulfite + NADPH + 5 H+  (cytosol)
   Genes: vni:VIBNI_B0047 or rpc:RPC_0660

20. O3-Acetyl-L-serine acetate-lyase (adding hydrogen sulfide) (rxn33241_c), EC 2.5.1.47, 2.5.1.49
   H2S2O3 + O-Acetyl-L-serine + trdrd ⇌ Acetate + H+ + Sulfite + L-Cysteine + trdox  (cytosol)
   Genes: lmf:LMOf2365_0624 or lmf:LMOf2365_0234 or tpi:TREPR_0229

21. O-Succinylhomoserine (Thiol)-Lyase (rxn32907_c), EC 2.5.1.48
   L-Cysteine + O-Succinyl-L-homoserine → Cystathionine + Succinate + H+  (cytosol)
   Genes: lmf:LMOf2365_1704

22. Aconitate Hydratase, Glyoxysome (rxn35518_c), EC 4.2.1.3
   Citrate ⇌ Isocitrate  (cytosol)
   Genes: lmf:LMOf2365_1662

23. dTDPglucose 4-epimerase (rxn32605_c), EC 5.1.3.2
   dTDPglucose ⇌ dTDP-galactose  (cytosol)
   Genes: nin:NADRNF5_2114 or tah:SU86_006860 or lmf:LMOf2365_2450

24. 1.3.1.10-RXN (rxn37889_c), EC 1.3.1.104, 1.3.1.39
   Acyl-[acyl-carrier protein] + NADP ⇌ trans-2,3-Dehydroacyl-[acyl-carrier protein] + NADPH + H+  (cytosol)
   Genes: lmoe:BN418_1176 or lmf:LMOf2365_1712

25. R08125 (rxn15724_c), EC 3.5.-.-
   Fructoselysine 6-phosphate + H2O ⇌ D-Lysine + beta-D-Glucose 6-phosphate  (cytosol)
   Genes: alf:CFBP5473_24040

26. 6-Phospho-Beta-D-Glucosyl-(1->4)-D-Glucose 6-Phosphoglucohydrolase (rxn15078_c), EC 3.2.1.86
   cellobiose 6-phoshate + H2O ⇌ beta-D-Glucose + beta-D-Glucose 6-phosphate  (cytosol)
   Genes: lmf:LMOf2365_0603 or lmo:lmo0536 or lmf:LMOf2365_0291 or lmf:LMOf2365_0337 or sof:NCTC11214_02786 or lmf:LMOf2365_0021 or lmf:LMOf2365_0277 or lmog:BN389_05590 or lmoe:BN418_0341 or lmf:LMOf2365_2751 or lmf:LMOf2365_0939 or lmf:LMOf2365_2761

27. tRNA-guanine:queuine tRNA-ribosyltransferase (rxn06485_c), EC 2.4.2.29
   Base Q + tRNA guanine ⇌ tRNA queuine + Guanine  (cytosol)
   Genes: lmo:lmo1530 or psf:PSE_3210

28. NADH:(quinone-acceptor) oxidoreductase (rxn06429_c), EC 1.6.5.2
   Vitamin K + NADH + H+ ⇌ Reduced Vitamin K + NAD  (cytosol)
   Genes: cpip:CJF12_05165 or lmf:LMOf2365_1816 or dgi:Desgi_2643 or lmf:LMOf2365_0474

29. Cyanoglycoside glucohydrolase (rxn32425_c), EC 3.2.1.21
   Cyanoglycoside + H2O ⇌ Cyanohydrin + D-Glucose  (cytosol)
   Genes: lmf:LMOf2365_1753 or lmf:LMOf2365_2772 or noa:BKM31_32915 or lmf:LMOf2365_0388 or now:GBF35_11770

30. Fructokinase (rxn33497_c), EC 2.7.1.1, 2.7.1.4
   ATP + D-Fructose ⇌ ADP + H+ + D-fructose-6-phosphate  (cytosol)
   Genes: lmf:LMOf2365_0829

31. Glucose 6-Phosphate Dehydrogenase (G6P-A) (rxn35355_c), EC 1.1.1.49
   NADP + 6-O-phosphonato-alpha-D-glucopyranose ⇌ NADPH + H+ + 6-phospho-D-glucono-1-5-lactone  (cytosol)
   Genes: lmf:LMOf2365_2002

32. GDP-mannose:D-Glc-beta-(1->4)-Glc-alpha-1-diphospho-ditrans,octacis-undecaprenol 3-alpha-mannosyltransferase (rxn16581_c), EC 2.4.1.252
   D-Glc-beta-(1->4)-Glc-alpha-1-diphospho-ditrans,octacis-undecaprenol + GDP-mannose ⇌ D-Man-alpha-(1->3)-D-Glc-beta-(1->4)-D-Glc-alpha-1-diphospho-ditrans,octacis-undecaprenol + GDP  (cytosol)
   Genes: fes:HER31_17020

33. R05659 (rxn15544_c)
   2-Inosose → D-2,3-Diketo 4-deoxy-epi-inositol + H2O  (cytosol)
   Genes: aalg:AREALGSMS7_04003 or aua:M673_18910 or eav:EH197_20120

34. 4-(phosphonooxy)threonine:NAD oxidoreductase (rxn11663_c), EC 1.1.1.262
   NAD + 4-(Phosphonooxy)-threonine → NADH + CO2 + 3-Amino-2-oxopropyl phosphate  (cytosol)
   Genes: rhj:HZY79_12550

35. ferreirin:NADP+ oxidoreductase (rxn04418_c), EC 1.3.1.45
   Dehydroferreirin + NADPH + 2 H+ ⇌ Ferreirin + NADP  (cytosol)
   Genes: vni:VIBNI_A1944

36. Monocarboxylic acid amide amidohydrolase (rxn06522_c), EC 3.5.1.4
   Monocarboxylic acid amide + H2O ⇌ NH3 + Carboxylic acid  (cytosol)
   Genes: lagg:B0E33_10030 or fbt:D770_25305 or lmf:LMOf2365_2576 or lmf:LMOf2365_0866

37. glutathione-disulfide reductase (rxn34789_c), EC 1.8.1.7
   NADH + H+ + Oxidized glutathione ⇌ NAD + 2 GSH  (cytosol)
   Genes: lmf:LMOf2365_1452 or lmf:LMOf2365_0928

38. Purine-Nucleoside:Phosphate Ribosyltransferase (rxn01684_c), EC 2.4.2.1
   Purine + Ribose 1-phosphate → Nebularine + Phosphate  (cytosol)
   Genes: lmo:lmo1856 or lmf:LMOf2365_1983

39. rxn03282 (rxn03282_c), EC 1.1.1.1
   5beta-Cholestane-3alpha,7alpha,26-triol + NAD ⇌ 3alpha,7alpha-Dihydroxy-5beta-cholestan-26-al + NADH + H+  (cytosol)
   Genes: btw:BF38_4662 or reh:H16_B1699

40. ATP:N-acetyl-D-glucosamine 1-phosphotransferase (rxn15882_c), EC 2.7.1.162
   ATP + N-Acetyl-beta-D-glucosamine ⇌ 2-acetamido-2-deoxy-1-O-phosphonato-alpha-D-glucopyranose + ADP + H+  (cytosol)
   Genes: mro:MROS_1678 or cgrn:4412665_01849

41. L-Serine hydro-lyase (adding homocysteine) (rxn03380_c), EC 4.2.1.22
   L-Serine + Selenohomocysteine ⇌ H2O + Selenocystathionine  (cytosol)
   Genes: pbf:CFX0092_A0187

42. precorrin-6Y C5,15-methyltransferase (decarboxylating) (rxn04051_c), EC 2.1.1.132
   2 S-Adenosyl-L-methionine + Cobalt-precorrin 6B ⇌ Cobalt-precorrin 8 + CO2 + 2 S-Adenosyl-homocysteine + H+  (cytosol)
   Genes: lmf:LMOf2365_1205 or lmf:LMOf2365_1204

43. CTP:tRNA cytidylyltransferase (rxn16221_c), EC 2.7.7.72
   tRNA with a 3' cytidine + CTP ⇌ tRNA with a 3' CC + PPi + H+  (cytosol)
   Genes: cni:Calni_0967 or hmo:HM1_1881 or lhg:JMUB5056_1365 or lmf:LMOf2365_1934

44. ATP:tRNA adenylyltransferase (rxn16223_c), EC 2.7.7.72
   tRNA with a 3' CC + ATP ⇌ tRNA with a 3' CCA end + PPi + H+  (cytosol)
   Genes: cni:Calni_0967 or hmo:HM1_1881 or lhg:JMUB5056_1365 or lmf:LMOf2365_1934

45. R05617_c (rxn31476_c)
   14 Farnesylfarnesylgeraniol + 37 1-4-Dihydroxy-2-naphthoate ⇌ 27 CO2 + 14 PPi + 135 H+ + 47 2dmmq7  (cytosol)
   Genes: lmo:lmo1677 or cml:BN424_3470

46. Dihydrolipoyllysine-Residue (2-Methylpropanoyl)Transferase, Isovaleryl-Coa Forming (rxn35539_c), EC 2.3.1.168
   S-(3-Methylbutanoyl)-dihydrolipoamide + CoA ⇌ Isovaleryl-CoA + Dihydrolipoamide  (cytosol)
   Genes: lmf:LMOf2365_1391

47. Dihydrolipoamide Dehydrogenase (rxn38078_c), EC 1.8.1.4
   NAD + Dihydrolipoamide ⇌ NADH + H+ + Lipoamide  (cytosol)
   Genes: lmf:LMOf2365_1388 or lmoe:BN418_1273

48. 3-Methyl-2-Oxobutanoate:Lipoamide Oxidoreductase(Decarboxylating And Acceptor-2-Methylpropanoylating) (rxn30541_c), EC 1.2.4.4
   Lipoamide + H+ + 3-Methyl-2-oxobutanoate → S-(2-Methylpropionyl)-dihydrolipoamide + CO2  (cytosol)
   Genes: sta:STHERM_c19760 or lmf:LMOf2365_1389 or lmf:LMOf2365_1390

49. 2-oxoisovalerate dehydrogenase, putative / 3-methyl-2-oxobutanoate dehydrogenase, putative / branched-chain alpha-keto acid dehydrogenase E1 alpha subunit, putative (rxn31250_c), EC 1.2.4.4
   2-Oxo-3-methylvalerate + H+ + Lipoamide ⇌ S-(2-Methylbutanoyl)-dihydrolipoamide + CO2  (cytosol)
   Genes: sta:STHERM_c19760 or lmf:LMOf2365_1389 or lmf:LMOf2365_1390

50. Dihydrolipoyllysine-Residue (2-Methylpropanoyl)Transferase, 2-Methylbutanoyl-Coa Forming (rxn35537_c), EC 2.3.1.168
   CoA + S-(2-Methylbutanoyl)-dihydrolipoamide ⇌ 2-Methylbutyryl-CoA + Dihydrolipoamide  (cytosol)
   Genes: lmf:LMOf2365_1391

51. PYRUVATEDECARB-RXN (rxn38276_c), EC 1.2.4.1
   Pyruvate + H+ + Lipoamide → S-Acetyldihydrolipoamide + CO2  (cytosol)
   Genes: lmoq:LM6179_1372 or lmf:LMOf2365_1073

52. 2-Methyl-3-oxopropanoate:NAD+ oxidoreductase (CoA-propanoylating) (rxn00671_c), EC 1.2.1.27
   3-Oxo-2-methylpropanoate + NAD + CoA ⇌ NADH + CO2 + Propionyl-CoA  (cytosol)
   Genes: lmf:LMOf2365_0395

53. 4-amino-4-deoxy-alpha-L-arabinopyranosyl ditrans,octacis-undecaprenyl phosphate:KDO2-lipid A 4-amino-4-deoxy-alpha-L-arabinopyranosyltransferase (rxn16623_c), EC 2.4.2.43
   kdo2-lipid a + Undecaprenyl phosphate alpha-L-Ara4N ⇌ alpha-Kdo-(2->4)-alpha-Kdo-(2->6)-[4-P-L-Ara4N]-lipid A + (2Z,6Z,10Z,14Z,18Z,22Z,26Z,30Z,34E,38E)-3,7,11,15,19,23,27,31,35,39,43-undecamethyltetratetraconta-2,6,10,14,18,22,26,30,34,38,42-undecaen-1-yl phosphate  (cytosol)
   Genes: hhc:M911_14950

54. Undecaprenyl Phosphate-Alpha-L-Ara4N Transferase (rxn22826_c), EC 2.4.2.43
   Lipid IV(A) + Undecaprenyl phosphate alpha-L-Ara4N ⇌ Lipid IIA + (2Z,6Z,10Z,14Z,18Z,22Z,26Z,30Z,34E,38E)-3,7,11,15,19,23,27,31,35,39,43-undecamethyltetratetraconta-2,6,10,14,18,22,26,30,34,38,42-undecaen-1-yl phosphate  (cytosol)
   Genes: hhc:M911_14950

55. Undecaprenyl Phosphate-Alpha-L-Ara4N Transferase (rxn22827_c), EC 2.4.2.43
   kdo2-lipid iva + Undecaprenyl phosphate alpha-L-Ara4N ⇌ 4'-alpha-L-Ara4N-alpha-KDO-(2->4)-alpha-KDO-(2->6)-lipid IVA + (2Z,6Z,10Z,14Z,18Z,22Z,26Z,30Z,34E,38E)-3,7,11,15,19,23,27,31,35,39,43-undecamethyltetratetraconta-2,6,10,14,18,22,26,30,34,38,42-undecaen-1-yl phosphate  (cytosol)
   Genes: hhc:M911_14950

56. Methanol Hydrogen Peroxide Oxidoreductase (rxn31397_c), EC 1.11.1.21, 1.11.1.6, 1.11.1.7
   Methanol + H2O2 → Formaldehyde + 2 H2O  (cytosol)
   Genes: rsa:RSal33209_0845 or lmc:Lm4b_02761

57. Atp:L-Selenomethione S-Adenosyltransferase (rxn03264_c), EC 2.5.1.6
   H2O + ATP + Selenomethionine ⇌ Se-Adenosylselenomethionine + Phosphate + PPi + H+  (cytosol)
   Genes: lmf:LMOf2365_1688

58. Udp-Glucose:1,2-Diacyl-3-O-(Alpha-D-Glucopyranosyl)-Sn-Glycerol (1->2) Glucosyltransferase (rxn06869_c), EC 2.4.1.208
   1,2-Diacyl-3-O-(alpha-D-glucopyranosyl)-sn-glycerol + UDP-glucose ⇌ Glcalpha1->2Glcalpha1->3acyl2Gro + UDP  (cytosol)
   Genes: str:Sterm_3633

59. Acylphosphatase (rxn34191_c), EC 3.6.1.7
   H2O + 1,3-Bisphospho-D-glycerate → Phosphate + H+ + 3-Phosphoglycerate  (cytosol)
   Genes: lmo:lmo1381

60. Udp-N-Acetyl-D-Galactosamine:D-Glucuronyl-N-Acetyl-1,3-Beta-D-Galactosaminylproteoglycan Beta-1,4-N-Acetylgalactosaminyltransferase (rxn06741_c), EC 2.4.1.175
   D-Glucuronyl-N-acetyl-1,3-beta-D-galactosaminylproteoglycan + UDP-N-acetyl-D-galactosamine ⇌ N-Acetyl-beta-D-galactosaminyl-1,4-beta-D-glucuronyl-N-acetyl-1,3- beta-D-galactosaminylproteoglycan + UDP  (cytosol)
   Genes: this:HZT40_01845

61. Alpha-D-Glucuronate:N-Acetyl-Beta-D-Galactosaminyl-(1->4)-Beta-D-Glucuronosyl-Proteoglycan 3-Beta-Glucuronosyltransferase (rxn07241_c), EC 2.4.1.226
   N-Acetyl-beta-D-galactosaminyl-(1->4)-beta-D- glucuronosylproteoglycan + UDPglucuronate ⇌ beta-D-Glucuronosyl-(1->3)-N-acetyl-beta-D-galactosaminyl-(1->4)- beta-D-glucuronosylproteoglycan + UDP  (cytosol)
   Genes: this:HZT40_01845

62. 4-O-beta-D-mannopyranosyl-D-glucopyranose:phosphate alpha-D-mannosyltransferase (rxn16788_c), EC 2.4.1.281
   D-Mannose1-phosphate + ALPHA-D-GLUCOSE → (Glc)1 (Man)1 + Phosphate  (cytosol)
   Genes: ahk:NCTC10172_01382

63. [enzyme]-S-sulfanylcysteine:tRNA-uridine sulfurtransferase(ATP-hydrolysing) (rxn14132_c), EC 2.8.1.4
   tRNA uridine + C15812 + ATP ⇌ tRNA containing s2U + C15811 + PPi + AMP  (cytosol)
   Genes: lmf:LMOf2365_1531

64. palmitoyl-UDP-glucosyltransferase (monoglucosyl) (rxn10280_c)
   1,2-Diacyl-sn-glycerol dihexadecanoyl + UDP-glucose ⇌ Monoglucosyl-1,2 dipalmitoylglycerol + UDP  (cytosol)

65. Lipid composition (lipid_rxn)
   0.005 Phosphatidylglycerophosphate ditetradecanoyl + 0.005 Phosphatidylglycerophosphate dihexadecanoyl + 0.005 Diglucosyl-1,2 dipalmitoylglycerol + 0.005 Phosphatidylglycerol dioctadecanoyl + 0.005 Diglucosyl-1,2 dimyristoylglycerol + 0.005 Monoglucosyl-1,2 dipalmitoylglycerol + 0.005 Monoglucosyl-1,2 dimyristoylglycerol → Lipid  (cytosol)

66. palmitoyl-UDP-glucosyltransferase (diglucosyl) (rxn10271_c)
   UDP-glucose + Monoglucosyl-1,2 dipalmitoylglycerol ⇌ UDP + Diglucosyl-1,2 dipalmitoylglycerol  (cytosol)

67. diacylglycerol kinase (n-C16:0) (rxn34879_c), EC 2.7.1.107
   ATP + 1,2-Diacyl-sn-glycerol dihexadecanoyl ⇌ ADP + 1,2-dihexadecanoyl-sn-glycerol 3-phosphate  (cytosol)

68. CDP-diacylglycerol synthetase (n-C16:0) (rxn08309_c), EC 2.7.7.41
   1,2-dihexadecanoyl-sn-glycerol 3-phosphate + CTP ⇌ CDP-1,2-dihexadecanoylglycerol + PPi + H+  (cytosol)

69. Phosphatidylglycerol synthase (n-C16:0) (rxn09111_c), EC 2.7.8.5
   Glycerol-3-phosphate + CDP-1,2-dihexadecanoylglycerol ⇌ CMP + Phosphatidylglycerophosphate dihexadecanoyl  (cytosol)

70. Phospholipase A1 (phosphatidate, n-C16:0) (periplasm) (rxn09126_c), EC 3.1.1.32
   H2O + 1,2-dihexadecanoyl-sn-glycerol 3-phosphate ⇌ 2-hexadecanoyl-sn-glycerol 3-phosphate + H+ + Palmitate  (cytosol)

71. Lysophospholipase L2 (2-acylglycerophosphotidate, n-C16:0) (rxn08820_c), EC 3.1.1.5
   H2O + 2-hexadecanoyl-sn-glycerol 3-phosphate ⇌ 2 H+ + Glycerol-3-phosphate + Palmitate  (cytosol)

72. glycerol-3-phosphate acyltransferase (C14:0) (rxn08547_c), EC 2.3.1.15
   Glycerol-3-phosphate + Myristoyl-ACP ⇌ ACP + 1-tetradecanoyl-sn-glycerol 3-phosphate  (cytosol)

73. 1-tetradecanoyl-sn-glycerol 3-phosphate O-acyltransferase (n-C14:0) (rxn08084_c), EC 2.3.1.51
   1-tetradecanoyl-sn-glycerol 3-phosphate + H+ + Myristoyl-ACP ⇌ 1,2-ditetradecanoyl-sn-glycerol 3-phosphate + ACP  (cytosol)

74. CDP-diacylglycerol synthetase (n-C14:0) (rxn08307_c), EC 2.7.7.41
   1,2-ditetradecanoyl-sn-glycerol 3-phosphate + CTP ⇌ CDP-1,2-ditetradecanoylglycerol + PPi + H+  (cytosol)

75. Phosphatidylglycerol synthase (n-C14:0) (rxn09109_c), EC 2.7.8.5
   Glycerol-3-phosphate + CDP-1,2-ditetradecanoylglycerol ⇌ CMP + Phosphatidylglycerophosphate ditetradecanoyl  (cytosol)

76. diacylglycerol kinase (n-C14:0) (rxn08295_c), EC 2.7.1.107
   1,2-Diacyl-sn-glycerol ditetradecanoyl + ATP ⇌ ADP + 1,2-ditetradecanoyl-sn-glycerol 3-phosphate  (cytosol)

77. Lysophospholipase L2 (2-acylglycerophosphotidate, n-C18:0) (rxn08822_c), EC 3.1.1.5
   2-octadecanoyl-sn-glycerol 3-phosphate + H2O ⇌ ocdca + 2 H+ + Glycerol-3-phosphate  (cytosol)

78. Phospholipase A1 (phosphatidate, n-C18:0) (periplasm) (rxn09128_c), EC 3.1.1.32
   1,2-dioctadecanoyl-sn-glycerol 3-phosphate + H2O ⇌ H+ + ocdca + 2-octadecanoyl-sn-glycerol 3-phosphate  (cytosol)

79. DNA replication (dna_rxn)
   dATP + 0.5 dCTP + TTP + 0.5 dGTP + 4 ATP + H2O → DNA replication + 4 ADP + 4 Phosphate + PPi  (cytosol)

80. 4-Aminobenzoate Hydroxylase (rxn18920_c), EC 1.14.13.27
   O2 + 2 H+ + ABEE + NADH-P-OR-NOP ⇌ p-Aminophenol + H2O + CO2 + NAD(P)+  (cytosol)

81. Nitric Oxide,Nad(P)H:Oxygen Oxidoreductase (rxn20769_c), EC 1.14.12.17
   2 O2 + 2 NO + NADH-P-OR-NOP ⇌ 2 Nitrate + H+ + NAD(P)+  (cytosol)

82. Nitrite:Nitrite Oxidoreductase (rxn16597_c), EC 1.7.6.1
   3 Nitrite ⇌ H2O + H+ + Nitrate + 2 NO  (cytosol)

83. Teichoic acid biosynthesis (teichoicacid_rxn)
   N-Acetyl-beta-D-mannosaminyl-1,4-N-acetyl-D- glucosaminyldiphosphoundecaprenol + CDPglycerol → CMP + Teichoic acid  (cytosol)

84. Gram positive cell wall biosynthesis (GmPos_cellwall)
   0.05 Teichoic acid + 1.5 generic peptidoglycan (mass) → Cell Wall polymer  (cytosol)

85. rxn41598_c, EC 1.18.6.2
   12 Reduced-ferredoxins + 40 H2O + 40 ATP + N2 ⇌ 12 Oxidized-ferredoxins + 40 ADP + 40 Phosphate + 2 NH3 + 26 H+ + 3 H2  (cytosol)

86. Zeta Carotene Hydrogen Donor Oxygen Oxidoreductase (rxn31452_c)
   Neurosporene + H2 → zeta-Carotene  (cytosol)
   Genes: lmp:MUO_05275

87. 1,2-Dihydroxy-1,2-dihydrophenylacetyl-CoA Hydratase/Isomerase/Ketothiolase complex (rxn12772_c)
   1,2-Dihydroxy-1,2-dihydrophenylacetyl-CoA + 2 H2O + CoA ⇌ Acetyl-CoA + H+ + (3S)-3-Hydroxyadipyl-CoA + H2  (cytosol)

88. Acetyl-Coa Carboxylase (Biotin-Dependent) (rxn34705_c), EC 6.4.1.2
   Carboxybiotin-carboxyl-carrier protein + Acetyl-CoA ⇌ Holo-[carboxylase] + Malonyl-CoA  (cytosol)
   Genes: lmf:LMOf2365_1595 or lmf:LMOf2365_1594

89. B-Ketoacyl Synthetase (Palmitate, N-C16:0) (rxn05291_c)
   14 NADPH + Acetyl-CoA + 20 H+ + 7 Malonyl-CoA → 6 H2O + 14 NADP + 8 CoA + 7 CO2 + Palmitate  (cytosol)

90. B-Ketoacyl Synthetase (Octadecanoate) (rxn10029_c)
   16 NADPH + Acetyl-CoA + 23 H+ + 8 Malonyl-CoA → 7 H2O + 16 NADP + 9 CoA + 8 CO2 + ocdca  (cytosol)

91. biotin carboxylase (rxn34708_c), EC 6.3.4.14
   ATP + H2CO3 + Holo-[carboxylase] ⇌ ADP + Phosphate + H+ + Carboxybiotin-carboxyl-carrier protein  (cytosol)
   Genes: lmf:LMOf2365_1374

92. acetyl-CoA:phosphinothricin N-acetyltransferase (rxn15875_c), EC 2.3.1.183
   L-2-Amino-4-(hydroxymethylphosphinyl)butanoate + Acetyl-CoA ⇌ N-Acetylphinothricin + CoA + H+  (cytosol)
   Genes: saly:E8E00_06170

93. Cofactor Pool (cofactor_rxn)
   0.005 BIOT + 0.005 PAN + 0.005 Pyridoxol + 0.005 Folate + 0.005 Nicotinamide + 0.005 ABEE + 0.005 Riboflavin + 0.005 Thiamin + 0.005 Co2+ + 0.005 Mn2+ + 0.005 Mg + 0.005 Na+ + 0.005 Ca2+ + 0.005 Fe2+ + 0.005 K+ + 0.005 Cl- + 0.005 Acetyl-CoA + 0.0005 CoA + 0.0005 FAD + 0.005 NAD + 0.005 NADH + 0.005 NADP + 0.005 NADPH + 0.005 ATP + 0.005 ADP + 0.5 Phosphate + 0.005 PPi + 0.005 GTP + 0.005 GDP → Cofactor Pool  (cytosol)

94. Phenylacetyl-CoA oxygenase/reductase (rxn12776_c)
   O2 + Phenylacetyl-CoA + H2 ⇌ 1,2-Dihydroxy-1,2-dihydrophenylacetyl-CoA  (cytosol)

95. mevalonate kinase (utp) (rxn09614_c)
   UTP + Mevalonic acid ⇌ UDP + H+ + 5-phosphomevalonate  (cytosol)

96. myristoyl-UDP-glucosyltransferase (monoglucosyl) (rxn10281_c)
   UDP-glucose + 1,2-Diacyl-sn-glycerol ditetradecanoyl ⇌ UDP + Monoglucosyl-1,2 dimyristoylglycerol  (cytosol)

97. myristoyl-UDP-glucosyltransferase (diglucosyl) (rxn10272_c)
   Monoglucosyl-1,2 dimyristoylglycerol + UDP-glucose ⇌ Diglucosyl-1,2 dimyristoylglycerol + UDP  (cytosol)

98. Peptidoglycan synthesis (peptidoglycan_rxn)
   Undecaprenyl-diphospho-N-acetylmuramoyl-(N-acetylglucosamine)-L-alanyl-gamma-D-glutamyl-L-lysyl-D-alanyl-D-alanine + Undecaprenyl-diphospho-N-acetylmuramoyl--N-acetylglucosamine-L-ala-D-glu-meso-2-6-diaminopimeloyl-D-ala-D-ala + 4 ATP + H2O → generic peptidoglycan (mass) + Bactoprenyl diphosphate + 0.5 D-Alanine + 4 ADP + 4 Phosphate  (cytosol)

99. Sodium Pump (rxn18910_c), EC 3.6.3.9, 7.2.2.l
   H2O [extracellular] + ATP [cytosol] + 2 K+ [extracellular] + 3 Na+ [extracellular] ⇌ 2 K+ [cytosol] + ADP [cytosol] + Phosphate [cytosol] + H+ [cytosol] + 3 Na+ [cytosol]

100. RNA transcription (rna_rxn)
   0.5 CTP + 0.5 UTP + 2 ATP + 0.5 GTP + H2O → RNA transcription + 2 ADP + 2 Phosphate + PPi  (cytosol)

101. Hydrogen selenide:NADP+ oxidoreductase (rxn06418_c), EC 1.8.1.2
   3 H2O + 3 NADPH + Selenide ⇌ 3 NADP + 10 H+ + Selenite  (cytosol)

102. cardiolipin synthase (periplasmic, n-C18:0) (rxn08231_c)
   2 Phosphatidylglycerol dioctadecanoyl ⇌ cardiolipin tetraoctadecanoyl + Glycerol  (cytosol)

103. cardiolipin hydrolase (periplasm, n-C18:0) (rxn08224_c)
   cardiolipin tetraoctadecanoyl + H2O ⇌ 1,2-dioctadecanoyl-sn-glycerol 3-phosphate + Phosphatidylglycerol dioctadecanoyl  (cytosol)